Aminobenzoate degradation in Meiothermus ruber (strain ATCC 35948 / DSM 1279 / VKM B-1258 / 21)
Subsystem of Path2Models BMID000000140705, a genome-scale metabolic model of Meiothermus ruber (strain ATCC 35948 / DSM 1279 / VKM B-1258 / 21). It holds 9 reactions and 13 genes.
The model assigns no subsystems; reactions are grouped by the KEGG pathway of their KEGG reaction, so a group may be only a fragment of its pathway. Arrows are two-way because the pipeline did not curate directions.

- H2O + crotonoyl-CoA(4-) <-> (S)-3-hydroxybutanoyl-CoA(4-) in the intracellular. (S)-3-Hydroxybutanoyl-CoA hydro-lyase (EC 4.2.1.-, 4.2.1.116, 4.2.1.17, 4.2.1.55), encoded by Mrub_2750 or Mrub_2284 or MetaCyc_GI6U_1246_MONOMER or MetaCyc_GI6U_1838_MONOMER or MetaCyc_GI6U_1839_MONOMER or MetaCyc_GI6U_2158_MONOMER or MetaCyc_GI6U_2797_MONOMER. KEGG R03026.
- H2O + 4-nitrophenyl phosphate <-> H(+) + 4-nitrophenolate + phosphate in the intracellular. 4-Nitrophenyl phosphate phosphohydrolase (EC 3.1.3.1, 3.1.3.2, 3.1.3.41), encoded by Mrub_2068. KEGG R03024.
- H2O + Benzoyl phosphate <-> 2 H(+) + benzoate + phosphate in the intracellular. Benzoyl phosphate phosphohydrolase (EC 3.6.1.7), encoded by Mrub_1686. KEGG R01421.
- H2O + benzamide <-> NH4(+) + benzoate in the intracellular. Acylamide aminohydrolase (EC 3.5.1.13, 3.5.1.4, 3.5.5.1), encoded by Mrub_2929. KEGG R05590.
- 3 H(+) + NADH(2-) + anthranilate + dioxygen <-> CO(2) + NH4(+) + catechol + NAD(+) in the intracellular. Anthranilate,NADH:oxygen oxidoreductase (1,2-hydroxylating, deaminating, decarboxylating) (EC 1.14.12.1), encoded by Mrub_0780. KEGG R00823.
- 3 H(+) + anthranilate + dioxygen + NADPH <-> CO(2) + NH4(+) + catechol + NADP(+) in the intracellular. Anthranilate,NADPH:oxygen oxidoreductase (1,2-hydroxylating, deaminating, decarboxylating) (EC 1.14.12.1), encoded by Mrub_0780. KEGG R00825.
- H2O + 2 NADP(+) + 2-Amino-5-oxo-cyclohex-1-enecarboxy-CoA <-> H(+) + anthraniloyl-CoA(4-) + dioxygen + 2 NADPH in the intracellular. anthranilyl-CoA,NADH:oxygen oxidoreductase (de-aromatizing) (EC 1.14.13.40), encoded by Mrub_2111. KEGG R03999.
- H2O + 2 NAD(+) + 2-Amino-5-oxo-cyclohex-1-enecarboxy-CoA <-> H(+) + 2 NADH(2-) + anthraniloyl-CoA(4-) + dioxygen in the intracellular. anthranilyl-CoA,NADH:oxygen oxidoreductase (de-aromatizing) (EC 1.14.13.40), encoded by Mrub_2111. KEGG R03998.
- diphosphate(3-) + anthraniloyl-CoA(4-) + AMP <-> CoA + anthranilate + ATP in the intracellular. Anthranilate:CoA ligase (AMP-forming) (EC 6.2.1.32), encoded by Mrub_2116. KEGG R00982.

Genes: Mrub_2750, Mrub_2284, MetaCyc_GI6U_1246_MONOMER, MetaCyc_GI6U_1838_MONOMER, MetaCyc_GI6U_1839_MONOMER, MetaCyc_GI6U_2158_MONOMER, MetaCyc_GI6U_2797_MONOMER, Mrub_2068, Mrub_2111, Mrub_2116, Mrub_0780, Mrub_1686, Mrub_2929